Riboflavin metabolism in Helicobacter pylori XZ274
Subsystem of 1127122.3 (emmamglass/PATHGENN), a genome-scale metabolic model of Helicobacter pylori XZ274. It holds 8 reactions and 7 genes.
The model file names no subsystems; reactions are grouped by the subsystem or pathway that their identifiers have in BiGG, VMH, KEGG or MetaCyc, so a group may be only a fragment of its pathway.
The model names genes by KEGG entries, such as hey:MWE_0645. These are probably homologs, not this organism's own genes.

1. GTP 7,8-8,9-dihydrolase (diphosphate-forming) (rxn32287_c), EC 3.5.4.25
   3 H2O + GTP => 2,5-Diamino-6-(5'-phosphoribosylamino)-4-pyrimidineone + PPi + Formate + 3 H+  (cytosol)
   Genes: hey:MWE_0645 or hey:MWE_0642

2. 2,5-Diamino-6-hydroxy-4-(5-phosphoribosylamino)-pyrimidine 2-aminohydrolase (rxn32932_c), EC 3.5.4.26
   H2O + H+ + 2,5-Diamino-6-(5'-phosphoribosylamino)-4-pyrimidineone => 5-Amino-6--5-phosphoribosylaminouracil + NH3  (cytosol)
   Genes: hey:MWE_1693

3. 5-Amino-6-(5-Phosphoribitylamino)Uracil:Nadp+ 1'-Oxidoreductase (rxn33143_c), EC 1.1.1.193
   5-Amino-6--5-phosphoribitylaminouracil + NADP <=> NADPH + H+ + 5-Amino-6--5-phosphoribosylaminouracil  (cytosol)
   Genes: hey:MWE_1693

4. 3,4-Dihydroxy-2-butanone 4-phosphate synthase (rxn32814_c), EC 4.1.99.12
   D-Ribulose5-phosphate => Formate + H+ + 3-4-dihydroxy-2-butanone4-phosphate  (cytosol)
   Genes: hey:MWE_0642

5. 5-amino-6-(D-ribitylamino)uracil butanedionetransferase (rxn32021_c), EC 2.5.1.78
   4--1-D-Ribitylamino-5-aminouracil + 3-4-dihydroxy-2-butanone4-phosphate => 6-7-Dimethyl-8--1-D-ribityllumazine + 2 H2O + Phosphate + H+  (cytosol)
   Genes: hep:HPPN120_00010 or hpyl:HPOK310_0002

6. 6,7-Dimethyl-8-(1-D-ribityl)lumazine:6,7-dimethyl-8-(1-D-ribityl) (rxn32591_c), EC 2.5.1.9
   H+ + 2 6-7-Dimethyl-8--1-D-ribityllumazine => Riboflavin + 4--1-D-Ribitylamino-5-aminouracil  (cytosol)
   Genes: hey:MWE_1790

7. ATP:riboflavin 5'-phosphotransferase (rxn32424_c), EC 2.7.1.26
   ATP + Riboflavin <=> ADP + FMN  (cytosol)
   Genes: hey:MWE_0438

8. ATP:FMN adenylyltransferase (rxn33129_c), EC 2.7.7.2
   ATP + FMN => PPi + FAD  (cytosol)
   Genes: hey:MWE_0438